AGORA2 Helicobacter pylori Hp H 16: Glutamate metabolism
Organism: Helicobacter pylori Hp H 16
7 reactions and 8 genes.
Reactions are grouped by the subsystem they have in other AGORA2 strains.

1. glutamate racemase (GLUR), EC 5.1.1.3
   D-Glutamate <-> L-glutamate  (cytoplasm)
   Genes: 992038.3.829.peg

2. ATP:L-glutamate 1-phosphotransferase (G1PT)
   ATP + L-glutamate + H+ <-> ADP + L-Glutamyl 1-phosphate  (cytoplasm)
   Genes: AYS25_RS07105 or WP_000879974.1

3. Glutamine Synthetase (GLNS), EC 6.3.1.2
   ATP + L-glutamate + Ammonium -> ADP + L-glutamine + H+ + phosphate  (cytoplasm)
   Genes: 992038.3.788_18.peg

4. Glutamate Decarboxylase (GLUDC), EC 4.1.1.15
   L-glutamate + H+ -> 4-Aminobutanoate + CO2  (cytoplasm)
   Genes: AYS25_RS00885 or WP_001158541.1

5. glutamate dehydrogenase (NADP) (GLUDy), EC 1.4.1.4
   L-glutamate + H2O + NADP+ <-> 2-Oxoglutarate + H+ + NADPH + Ammonium  (cytoplasm)
   Genes: 992038.3.145_8.peg

6. 1-pyrroline-5-carboxylate dehydrogenase (P5CD), EC 1.5.1.12
   1-Pyrroline-5-carboxylate + 2 H2O + NAD+ -> L-glutamate + H+ + NADH  (cytoplasm)
   Genes: AYS25_RS01590

7. 1-pyrroline-5-carboxylate dehydrogenase (PUTA3), EC 1.5.1.12
   L-Glutamate 5-semialdehyde + H2O + NAD+ -> L-glutamate + 2 H+ + NADH  (cytoplasm)
   Genes: AYS25_RS01590